Threonine and Lysine Metabolism in Escherichia coli str. K-12 substr. MG1655
Subsystem of iJO1366_updated (auz107/DS_Lab), a genome-scale metabolic model of Escherichia coli str. K-12 substr. MG1655. It holds 19 reactions and 20 genes.

reaction | equation | compartment | EC | gene rule | PMID
aspartate kinase | L-Aspartate + ATP <-> 4-Phospho-L-aspartate + ADP | cytoplasm | 2.7.2.4 | thrA or metL or lysC | -
aspartate-semialdehyde dehydrogenase | L-Aspartate 4-semialdehyde + NADP+ + Phosphate <-> 4-Phospho-L-aspartate + H+ + NADPH | cytoplasm | 1.2.1.11 | asd | -
L-allo-threonine dehydrogenase | L-Allo-threonine + NADP+ <-> L-2-Amino-3-oxobutanoate + H+ + NADPH | cytoplasm | 1.1.1.381 | ydfG | -
L-2-amino-3-oxobutanoate decarboxylation (spontaneous) | L-2-Amino-3-oxobutanoate + H+ -> Aminoacetone + CO2 | cytoplasm | 1.1.1.381 | none (spontaneous) | -
aminopropanol dehydrogenase reversible | Aminoacetone + H+ + NADH <-> 1-Aminopropan-2-ol + NAD+ | cytoplasm | 1.1.1.75 | gldA | -
homoserine dehydrogenase (NADPH) | L-Homoserine + NADP+ <-> L-Aspartate 4-semialdehyde + H+ + NADPH | cytoplasm | 1.1.1.3 | metL or thrA | -
dihydrodipicolinate synthase | L-Aspartate 4-semialdehyde + Pyruvate -> 2,3-Dihydrodipicolinate + H+ + 2 H2O | cytoplasm | 4.2.1.52 | dapA | -
dihydrodipicolinate reductase (NADPH) | 2,3-Dihydrodipicolinate + H+ + NADPH -> NADP+ + 2,3,4,5-Tetrahydrodipicolinate | cytoplasm | 1.3.1.26 | dapB | -
tetrahydrodipicolinate succinylase | H2O + Succinyl-CoA + 2,3,4,5-Tetrahydrodipicolinate -> CoA + N-Succinyl-2-L-amino-6-oxoheptanedioate | cytoplasm | 2.3.1.117 | dapD | -
succinyldiaminopimelate transaminase | 2-Oxoglutarate + N-Succinyl-LL-2,6-diaminoheptanedioate <-> L-Glutamate + N-Succinyl-2-L-amino-6-oxoheptanedioate | cytoplasm | 2.6.1.17 | argD | -
homoserine kinase | ATP + L-Homoserine -> ADP + H+ + O-Phospho-L-homoserine | cytoplasm | 2.7.1.39 | thrB | -
threonine synthase | H2O + O-Phospho-L-homoserine -> Phosphate + L-Threonine | cytoplasm | 4.2.3.1 | thrC | -
Threonine aldolase | L-Threonine -> Acetaldehyde + Glycine | cytoplasm | 4.1.2.5 | glyA or ltaE | -
phospho-L-threonine phosphatase (periplasmic) | H2O + L-Threonine O-3-phosphate -> Phosphate + L-Threonine | periplasm | 3.1.3 | aphA | -
succinyl-diaminopimelate desuccinylase | H2O + N-Succinyl-LL-2,6-diaminoheptanedioate -> LL-2,6-Diaminoheptanedioate + Succinate | cytoplasm | 3.5.1.18 | dapE | -
diaminopimelate epimerase | LL-2,6-Diaminoheptanedioate <-> meso-2,6-Diaminoheptanedioate | cytoplasm | 5.1.1.7 | dapF | -
diaminopimelate decarboxylase | meso-2,6-Diaminoheptanedioate + H+ -> CO2 + L-Lysine | cytoplasm | 4.1.1.20 | lysA | -
lysine decarboxylase | H+ + L-Lysine -> 1,5-Diaminopentane + CO2 | cytoplasm | 4.1.1.18 | ldcC or cadA | -
L-allo-Threonine Aldolase | L-Allo-threonine -> Acetaldehyde + Glycine | cytoplasm | 4.1.2.5 | glyA or ltaE | -

Genes: gldA, asd, thrA, metL, lysC, ydfG, lysA, dapF, dapB, dapA, thrB, ldcC, cadA, aphA, dapE, argD, dapD, glyA, ltaE, thrC